One subsystem of AGORA2 Escherichia coli P0299438 6, a genome-scale metabolic model of Escherichia coli P0299438 6, version 2.01: 20 reactions and 15 genes.

1. Amylomaltase (maltotriose), EC 2.4.1.25
   Maltose + maltotriose -> D-glucose + Maltotetraose  (cytosol)
   Genes: ECP02994386_RS18890

2. Maltose phosphorylase, EC 2.4.1.8
   Maltose + phosphate <-> beta D-Glucose 1-phosphate + D-glucose  (cytosol)
   Genes: ECP02994386_RS07620 and ECP02994386_RS07620

3. alpha,alpha-Trehalose:orthophosphate beta-D-glucosyltransferase, EC 2.4.1.64
   phosphate + Trehalose <-> beta D-Glucose 1-phosphate + D-glucose  (cytosol)
   Genes: ECP02994386_RS07620 and ECP02994386_RS07620

4. Amylomaltase (maltotetraose), EC 2.4.1.25
   Maltose + Maltotetraose -> D-glucose + maltopentaose  (cytosol)
   Genes: ECP02994386_RS18890

5. Amylomaltase (maltopentaose), EC 2.4.1.25
   Maltose + maltopentaose -> D-glucose + Maltohexaose  (cytosol)
   Genes: ECP02994386_RS18890

6. Amylomaltase (maltohexaose), EC 2.4.1.25
   Maltose + Maltohexaose -> D-glucose + maltoheptaose  (cytosol)
   Genes: ECP02994386_RS18890

7. Maltodextrin phosphorylase (maltoheptaose), EC 2.4.1.1
   maltoheptaose + phosphate <-> D-Glucose 1-phosphate + Maltohexaose  (cytosol)
   Genes: ECP02994386_RS18895

8. Maltodextrin phosphorylase (maltopentaose), EC 2.4.1.1
   maltopentaose + phosphate <-> D-Glucose 1-phosphate + Maltotetraose  (cytosol)
   Genes: ECP02994386_RS18895

9. Maltodextrin phosphorylase (maltohexaose), EC 2.4.1.1
   Maltohexaose + phosphate <-> D-Glucose 1-phosphate + maltopentaose  (cytosol)
   Genes: ECP02994386_RS18895

10. 1,4-beta-D-Glucan glucohydrolase, reversible, EC 3.2.1.21
   cellobiose + H2O <-> 2 beta D-glucose  (cytosol)
   Genes: ECP02994386_RS11870

11. glycogen synthase (ADPGlc), EC 2.4.1.21
   ADP alpha-D-glucoside(2-) -> ADP + Glycogen + H+  (cytosol)
   Genes: ECP02994386_RS18965

12. glycogen phosphorylase
   Glycogen + phosphate -> D-Glucose 1-phosphate  (cytosol)
   Genes: ECP02994386_RS18895 or ECP02994386_RS18960

13. Alpha-Glucosidase, EC 3.2.1.20
   H2O + Maltose -> 2 D-glucose  (cytosol)
   Genes: ECP02994386_RS02150

14. maltose-6-phosphate hydrolase, EC 3.2.1.122
   H2O + Maltose 6-phosphate -> D-Glucose 6-phosphate + D-glucose  (cytosol)
   Genes: ECP02994386_RS20475

15. alpha,alpha-trehalose-phosphate synthase (UDP-forming), EC 2.4.1.15
   D-Glucose 6-phosphate + UDPglucose -> H+ + alpha,alpha-Trehalose 6-phosphate + UDP  (cytosol)
   Genes: ECP02994386_RS10540

16. trehalose-6-phosphate hydrolase, EC 3.2.1.93
   H2O + alpha,alpha-Trehalose 6-phosphate -> D-Glucose 6-phosphate + D-glucose  (cytosol)
   Genes: ECP02994386_RS23715

17. trehalose-phosphatase, EC 3.1.3.12
   H2O + alpha,alpha-Trehalose 6-phosphate -> phosphate + Trehalose  (cytosol)
   Genes: ECP02994386_RS10545

18. Alpha, Alpha-Trehalase, EC 3.2.1.28
   H2O + Trehalose -> 2 D-glucose  (cytosol)
   Genes: ECP02994386_RS06880 or ECP02994386_RS19445

19. maltose O-acetyltransferase, EC 2.3.1.79
   Acetyl-CoA + Maltose <-> Acetyl-maltose + CoA  (cytosol)
   Genes: ECP02994386_RS02450

20. UDPglucose Pyrophosphohydrolase, EC 3.6.1.45, 3.6.1.8, 3.6.1.9
   H2O + UDPglucose -> D-Glucose 1-phosphate + 2 H+ + UMP  (cytosol)
   Genes: ECP02994386_RS02560

Subsystem: Starch and sucrose metabolism